A KEGG organism pathway
Organism: Streptomyces sp. W1SF4
Derived from the reference map by orthology, which does not show that the pathway is active here.
Only part of this genome's gene assignments is listed here.

Reactions:
- D-Ribose 5-phosphate + D-Glyceraldehyde 3-phosphate + L-Glutamine => Pyridoxal phosphate. D-Ribose 5-phosphate + D-Glyceraldehyde 3-phosphate + L-Glutamine <=> Pyridoxal phosphate + L-Glutamate + 3 H2O + Orthophosphate (R10089, EC 4.3.3.6). Catalysed by pyridoxal 5'-phosphate synthase pdxS subunit: pdxS (D1J60_07080).

The pathway described above: Vitamin B6 metabolism - Streptomyces sp. W1SF4
KEGG pathway stws00750
Class: Metabolism > Metabolism of cofactors and vitamins
